Cardiolipin Biosynthesis CL(16:1(9Z)/20:4(5Z,8Z,11Z,14Z)/18:1(9Z)/16:1(9Z)) (SMP0077977, PW078993)

Organism: Bos taurus
Category: Metabolite Pathway / Metabolic
Propagated by homology from SMP0027779

Description:
Cardiolipin (CL) is an important component of the inner mitochondrial membrane where it constitutes about 20% of the total lipid composition. It is essential for the optimal function of numerous enzymes that are involved in mitochondrial energy metabolism. (Wikipedia) Cardiolipin biosynthesis occurs mainly in the mitochondria, but there also exists an alternative synthesis route for CDP-diacylglycerol that takes place in the endoplasmic reticulum. This second route may supplement this pathway. All membrane-localized enzymes are coloured dark green in the image. First, dihydroxyacetone phosphate (or glycerone phosphate) from glycolysis is used by the cytosolic enzyme glycerol-3-phosphate dehydrogenase [NAD(+)] to synthesize sn-glycerol 3-phosphate. Second, the mitochondrial outer membrane enzyme glycerol-3-phosphate acyltransferase esterifies an acyl-group to the sn-1 position of sn-glycerol 3-phosphate to form 1-acyl-sn-glycerol 3-phosphate (lysophosphatidic acid or LPA). Third, the enzyme 1-acyl-sn-glycerol-3-phosphate acyltransferase converts LPA into phosphatidic acid (PA or 1,2-diacyl-sn-glycerol 3-phosphate) by esterifying an acyl-group to the sn-2 position of the glycerol backbone. PA is then transferred to the inner mitochondrial membrane to continue cardiolipin synthesis. Fourth, magnesium-dependent phosphatidate cytidylyltransferase catalyzes the conversion of PA into CDP-diacylglycerol. Fifth, CDP-diacylglycerol--glycerol-3-phosphate 3-phosphatidyltransferase synthesizes phosphatidylglycerophosphate (PGP). Sixth, phosphatidylglycerophosphatase and protein-tyrosine phosphatase dephosphorylates PGP to form phosphatidylglycerol (PG). Last, cardiolipin synthase catalyzes the synthesis of cardiolipin by transferring a phosphatidyl group from a second CDP-diacylglycerol to PG. It requires a divalent metal cation cofactor.

Reactions:
1. NADH + Dihydroxyacetone phosphate + Hydrogen Ion => NAD + Glycerol 3-phosphate; catalyst: Glycerol-3-phosphate dehydrogenase [NAD(+)], cytoplasmic (GPD1)
2. Palmitoleyl-CoA + Glycerol 3-phosphate => Coenzyme A + LPA(16:1(9Z)/0:0); catalyst: Dihydroxyacetone phosphate acyltransferase (GNPAT)
3. LPA(16:1(9Z)/0:0) + Arachidonyl-CoA => Coenzyme A + PA(16:1(9Z)/20:4(5Z,8Z,11Z,14Z)); catalyst: 1-acyl-sn-glycerol-3-phosphate acyltransferase delta (AGPAT4)
4. Transport: PA(16:1(9Z)/20:4(5Z,8Z,11Z,14Z)) [Mitochondrial Outer Membrane] => PA(16:1(9Z)/20:4(5Z,8Z,11Z,14Z)) [Mitochondrial Inner Membrane]
5. Cytidine triphosphate + PA(16:1(9Z)/20:4(5Z,8Z,11Z,14Z)) => Pyrophosphate + CDP-DG(16:1(9Z)/20:4(5Z,8Z,11Z,14Z)); catalyst: Phosphatidate cytidylyltransferase 2 (CDS2); EC 2.7.7.41
6. CDP-DG(16:1(9Z)/20:4(5Z,8Z,11Z,14Z)) + Glycerol 3-phosphate => Cytidine monophosphate + PGP(16:1(9Z)/20:4(5Z,8Z,11Z,14Z)); catalyst: CDP-diacylglycerol--glycerol-3-phosphate 3-phosphatidyltransferase, mitochondrial (PGS1); EC 2.7.8.5
7. Water + PGP(16:1(9Z)/20:4(5Z,8Z,11Z,14Z)) => Phosphate + PG(16:1(9Z)/20:4(5Z,8Z,11Z,14Z)); catalyst: Protein tyrosine phosphatase, mitochondrial 1 (PTPMT1)
8. CDP-DG(18:1(9Z)/16:1(9Z)) + PG(16:1(9Z)/20:4(5Z,8Z,11Z,14Z)) => Cytidine monophosphate + CL(16:1(9Z)/20:4(5Z,8Z,11Z,14Z)/18:1(9Z)/16:1(9Z)); catalyst: CRLS1 protein (CRLS1)

Linked pathways:
Glycolysis via Dihydroxyacetone phosphate

Proteins:
Glycerol-3-phosphate dehydrogenase [NAD(+)], cytoplasmic (GPD1, Q5EA88); Phosphatidate cytidylyltransferase 2 (CDS2, A0JNC1); Dihydroxyacetone phosphate acyltransferase (GNPAT, A4IF87); CDP-diacylglycerol--glycerol-3-phosphate 3-phosphatidyltransferase, mitochondrial (PGS1, Q2KJ28); CRLS1 protein (CRLS1, A5PJS7); Protein tyrosine phosphatase, mitochondrial 1 (PTPMT1, Q2NKZ7); 1-acyl-sn-glycerol-3-phosphate acyltransferase delta (AGPAT4, Q5E9R2)

Metabolites:
Arachidonyl-CoA; CDP-DG(16:1(9Z)/20:4(5Z,8Z,11Z,14Z)); CDP-DG(18:1(9Z)/16:1(9Z)); CL(16:1(9Z)/20:4(5Z,8Z,11Z,14Z)/18:1(9Z)/16:1(9Z)); Coenzyme A; Cytidine monophosphate; Cytidine triphosphate; Dihydroxyacetone phosphate; Glycerol 3-phosphate; Hydrogen Ion; LPA(16:1(9Z)/0:0); NAD; NADH; PA(16:1(9Z)/20:4(5Z,8Z,11Z,14Z)); PG(16:1(9Z)/20:4(5Z,8Z,11Z,14Z)); PGP(16:1(9Z)/20:4(5Z,8Z,11Z,14Z)); Palmitoleyl-CoA; Phosphate; Pyrophosphate; Water

References:
PMID 22409430, PMID 16305752, PMID 19393038